AGORA2 Helicobacter pylori GAM260ASi, a genome-scale metabolic model of Helicobacter pylori GAM260ASi: subsystems with one or two reactions
Reactions are grouped by the subsystem they have in other AGORA2 strains.

- 2-Chloro-cis,cis-muconate + H+ <-> Hydrochloric Acid + trans-4-Carboxymethylenebut-2-en-4-olide in the cytoplasm. 2-chloro-2,5-dihydro-5-oxofuran-2-acetate lyase (decyclizing), encoded by WP_001952168.1.
- 2-Chloro-2,5-dihydro-5-oxofuran-2-acetate <-> 3-Chloro-cis,cis-muconate + H+ in the cytoplasm. (2R)-2-chloro-2,5-dihydro-5-oxofuran-2-acetate lyase (ring-opening), encoded by WP_001952168.1.
Subsystem: Chlorocyclohexane and chlorobenzene degradation

- 2-Dehydro-3-deoxy-L-pentonate -> 2,5-Dioxopentanoate + H2O in the cytoplasm. 2-Dehydro-3-deoxy-L-arabinonate hydro-lyase (EC 4.2.1.43), encoded by HMPREF1416_RS08620 or WP_001952684.1.
Subsystem: Ascorbate and aldarate metabolism

- 2-Hydroxymuconate <-> 4-Oxalocrotonate in the cytoplasm. 4-oxalocrotonate tautomerase (EC 5.3.2.6), encoded by HMPREF1416_RS03960.
Subsystem: Benzoate degradation

- 2-Oxoglutarate + H+ + NADH <-> 2-hydroxyglutarate + NAD+ in the cytoplasm. 2-hydroxyglutarate dehydrogenase (EC 1.1.99.2), encoded by WP_000285086.1.
Subsystem: Butanoate metabolism

- 3-hydroxypropanoyl-CoA(4-) <-> H2O + acryloyl-CoA(4-) in the cytoplasm. 3-Hydroxypropionyl-CoA hydro-lyase, encoded by WP_001952413.1 or HMPREF1416_RS06915.
Subsystem: Carbon fixation pathways in prokaryotes

- Apigenin 7-O-beta-D-glucoside + UDP-apiose <-> Apigenin 7-O-[beta-D-apiosyl-(1->2)-beta-D-glucoside] + H+ + UDP in the cytoplasm. UDP-apiose:apigenin 7-O-beta-D-glucoside 2-O-beta-D-apiofuranosyltransferase, encoded by HMPREF1416_RS06210.
Subsystem: Plant polysaccharide degradation

- Biuret + H2O <-> Allophanate + Ammonium in the cytoplasm. biuret amidohydrolase, encoded by HMPREF1416_RS10190 or WP_001952922.1.
- Biuret + H2O + H+ <-> CO2 + Ammonium + Urea in the cytoplasm. Biuret amidohydrolase, encoded by WP_001952922.1 or HMPREF1416_RS10190.
Subsystem: Atrazine degradation

- Benzamide [extracellular] <-> Benzamide [periplasm]. Benzamide diffusion extracellular to periplasm, no gene assigned.
Subsystem: Transport, extracellular

- (3S)-Citryl-CoA <-> Acetyl-CoA + H+ + Oxaloacetate in the cytoplasm. (3S)-citryl-CoA oxaloacetate-lyase (acetyl-CoA-forming), encoded by HMPREF1416_RS06150 or WP_033589025.1.
Subsystem: C5-branched dibasic acid metabolism

- 2 Ferrocytochrome C + Hydrogen peroxide + 2 H+ -> 2 Ferricytochrome c + 2 H2O in the cytoplasm. Cytochrome c peroxidase (EC 1.11.1.5), encoded by WP_025448831.1.
- H2O + Diphosphate -> H+ + 2 phosphate in the cytoplasm. Inorganic Diphosphatase (EC 3.6.1.1), encoded by HMPREF1416_RS04855.
Subsystem: Oxidative phosphorylation

- (R)-5-Diphosphomevalonate + ATP -> ADP + CO2 + Isopentenyl diphosphate + phosphate in the cytoplasm. Diphosphomevalonate Decarboxylase, Cytosol, encoded by WP_025448756.1.
- Farnesyl diphosphate <-> alpha-Farnesene + Diphosphate in the cytoplasm. (2E,6E)-farnesyl-diphosphate diphosphate-lyase(alpha-farnesene-forming), encoded by WP_001951897.1 or HMPREF1416_RS03315.
Subsystem: Squalene and cholesterol synthesis

- alpha,beta-Dihydroxyethyl-ThDP + formaldehyde <-> glycerone + H+ + Thiamine diphosphate in the cytoplasm. alpha,beta-Dihydroxyethyl-TPP:formaldehyde glycolaldehydetransferase, encoded by WP_025448804.1.
- formaldehyde + D-xylulose 5-phosphate(2-) <-> glycerone + Glyceraldehyde 3-phosphate in the cytoplasm. D-Xylulose-5-phosphate:formaldehyde glycolaldehydetransferase, encoded by WP_025448804.1.
Subsystem: Methane metabolism

- Glycodeoxycholic Acid + H2O -> deoxycholic acid + Glycine + H+ in the periplasm. Glycodeoxycholate hydrolysis by bile salt hydrolase (EC 3.5.1.24), periplasmatic, no gene assigned.
- H2O + Taurodeoxycholic acid -> deoxycholic acid + Taurine in the periplasm. Taurodeoxycholate hydrolysis by bile salt hydrolase (EC 3.5.1.24), periplasmatic, no gene assigned.
Subsystem: Bile acid metabolism

- L-Glutamyl-tRNA(Glu) + H+ + NADPH -> L-Glutamate 1-semialdehyde + NADP+ + tRNA (Glu) in the cytoplasm. glutamyl-tRNA reductase (EC 1.2.1.70), encoded by HMPREF1416_RS06420 or WP_001952345.1.
- ATP + L-glutamate + tRNA (Glu) -> AMP + L-Glutamyl-tRNA(Glu) + Diphosphate in the cytoplasm. Glutamyl-tRNA synthetase (EC 6.1.1.17), encoded by HMPREF1416_RS05390.
Subsystem: tRNA Charging

- H2O + NAD+ + trans-Citral <-> Geranic acid + 2 H+ + NADH in the cytoplasm. geranial:NAD+ oxidoreductase, encoded by WP_001952364.1 or HMPREF1416_RS06500.
Subsystem: Geraniol degradation

- H2O + sphingomyelin betaine -> choline phosphate(1-) + N-acylsphingosine + H+ in the cytoplasm. Sphingomyelin Phosphodiesterase (EC 3.1.4.12), encoded by HMPREF1416_RS08945.
Subsystem: Sphingolipid metabolism

- H2O + selenomethionine <-> 2-Oxobutanoate + Methaneselenol + Ammonium in the cytoplasm. Cystathionine Gamma-Lyase (EC 4.4.1.1), encoded by 1159044.3.731.peg.
- Selenohomocysteine + L-serine -> H2O + Selenocystathionine in the cytoplasm. Selanocystathionine Beta-Synthase (EC 4.2.1.22), encoded by HMPREF1416_RS08960.
Subsystem: Selenoamino acid metabolism

- L-cysteate(1-) + H+ -> CO2 + Taurine in the cytoplasm. 3-Sulfoalanine Carboxy-Lyase (EC 4.1.1.15, 4.1.1.29), encoded by HMPREF1416_RS09140 or WP_001952783.1.
- L-arginine + Taurine <-> Ornithine + Taurocyamine in the cytoplasm. L-arginine:taurine amidinotransferase, encoded by HMPREF1416_RS04175 or WP_001952013.1.
Subsystem: Taurine and hypotaurine metabolism

- Protein serine <-> [Protein]-D-serine in the cytoplasm. [Protein]-L-serine epimerase, encoded by WP_001952052.1 or HMPREF1416_RS04525.
- ATP + Protein histidine -> ADP + H+ + Protein N-pros-phosphohistidine in the cytoplasm. ATP:protein-L-histidine N(pi)-phosphotransferase, encoded by HMPREF1416_RS07635 or WP_025448812.1.
Subsystem: Histone phosphorylation

- cis-2-Methyl-5-isopropylhexa-2,5-dienal + H2O + NAD+ <-> cis-2-Methyl-5-isopropylhexa-2,5-dienoic acid + 2 H+ + NADH in the cytoplasm. cis-2-Methyl-5-isopropylhexa-2,5-dienal dehydrogenase, encoded by WP_001952364.1 or HMPREF1416_RS06500.
- H2O + NAD+ + trans-2-Methyl-5-isopropylhexa-2,5-dienal <-> 2 H+ + NADH + trans-2-Methyl-5-isopropylhexa-2,5-dienoic acid in the cytoplasm. trans-2-Methyl-5-isopropylhexa-2,5-dienal dehydrogenase, encoded by HMPREF1416_RS06500 or WP_001952364.1.
Subsystem: Limonene and pinene degradation

- 2-Methylnaphthalene + Fumarate -> Naphthyl-2-methyl-succinic acid in the cytoplasm. Spore photoproduct lyase (EC 4.1.99.-), encoded by WP_000603441.1.
Subsystem: Naphthalene degradation

- (Z)-Phenylacetaldehyde oxime <-> Benzyl cyanide + H2O in the cytoplasm. (Z)-phenylacetaldehyde-oxime hydro-lyase, encoded by HMPREF1416_RS05075 or WP_001952128.1.
Subsystem: Cyanoamino acid metabolism

- S-Adenosyl-L-methionine + Phospholipid olefinic fatty acid <-> S-Adenosyl-L-homocysteine + H+ + Phospholipid methylene fatty acid in the cytoplasm. S-Adenosyl-L-methionine:unsaturated-phospholipid methyltransferase, encoded by HMPREF1416_RS04235.
Subsystem: Isoquinoline alkaloid biosynthesis

- H2O + Trimetaphosphate <-> H+ + triphosphate(5-) in the cytoplasm. Trimetaphosphate hydrolase, encoded by WP_001938764.1.
- H2O + Peptide-L-methionine + Oxidized thioredoxin <-> Peptide-L-methionine (R)-S-oxide + Reduced thioredoxin in the cytoplasm. Peptide-methionine thioredoxin-disulfide S-oxidoreductase, encoded by HMPREF1416_RS09910.
Subsystem: Others

- Isocitrate + NADP+ <-> oxalatosuccinate(3-) + H+ + NADPH in the cytoplasm. Isocitrate:NADP+ Oxidoreductase (Decarboxylating) Ec:1.1.1.42, encoded by HMPREF1416_RS08540.
- oxalatosuccinate(3-) + H+ -> 2-Oxoglutarate + CO2 in the cytoplasm. Oxalosuccinate:NADP+ Oxidoreductase (Decarboxylating) Ec:1.1.1.42, encoded by HMPREF1416_RS08540.
Subsystem: Unassigned

- N-[(R)-pantothenoyl]-L-cysteinate + ATP <-> N-((R)-4-Phosphopantothenoyl)-L-cysteine + ADP + H+ in the cytoplasm. ATP:Pantothenate 4-Phosphotransferase (EC 2.7.1.33), encoded by WP_001952574.1.
Subsystem: CoA catabolism

- NAD+ + 5beta-cholestane-3alpha,7alpha,26-triol <-> H+ + NADH + 3alpha,7alpha-dihydroxy-5beta-cholestan-26-al in the cytoplasm. Alcohol Dehydrogenase Bile Acid Biosynthesis, encoded by HMPREF1416_RS07315 or HMPREF1416_RS06935.
Subsystem: Bile acid synthesis